Thiamine metabolism in Saccharomyces cerevisiae S288C
Subsystem of imm904_new (hongzhonglu/Unified_Yeast_GEMs_Database), a genome-scale metabolic model of Saccharomyces cerevisiae S288C. It holds 9 reactions and 2 genes.
The model file names no subsystems; reactions are grouped by the subsystem or pathway that their identifiers have in BiGG, VMH, KEGG or MetaCyc, so a group may be only a fragment of its pathway.

- 5 amino 1 5 phospho D ribosyl imidazole + 2 H → 4 Amino 5 hydroxymethyl 2 methylpyrimidine + Glycolaldehyde + Phosphate in the cytosol. 4 amino 5 hydroxymethyl 2 methylpyrimidine synthetase, no gene assigned.
- 2 H2O + Thiamine diphosphate → H + 2 Phosphate + Thiamin in the extra_organism. thiamin diphosphatase extracellular (EC 3.1.3.2), encoded by PHO3 [YBR092C].
- H2O + Thiamin monophosphate → Phosphate + Thiamin in the cytosol. thiamin phosphatase (EC 3.1.3.2), no gene assigned.
- ATP + Thiamin → AMP + H + Thiamine diphosphate in the cytosol. thiamine diphosphokinase (EC 2.7.6.2), encoded by THI80 [YOR143C].
- ATP + Thiamine diphosphate → ADP + Thiamin triphosphate in the cytosol. thiamine diphosphate kinase (EC 2.7.4.15, 2.7.6.2), encoded by THI80 [YOR143C].
- H2O + Thiamin → 4 Amino 5 hydroxymethyl 2 methylpyrimidine + 4 Methyl 5 2 hydroxyethyl thiazole + H in the cytosol. thiaminase (EC 3.5.99.2), no gene assigned.
- H2O + Thiamin monophosphate → Phosphate + Thiamin in the extra_organism. thiamin phosphatase extracellular (EC 3.1.3.2), encoded by PHO3 [YBR092C].
- O Acetyl L homoserine + L Cysteine + Glycine + H + D Xylulose 5 phosphate → 4 Aminobutanoate + 4 Methyl 5 2 phosphoethyl thiazole + Acetate + CO2 + 3 H2O + Ammonium + Pyruvate in the cytosol. thiazole phosphate synthesis xylulose 5 phosphate yeast specific, no gene assigned.
- O Acetyl L homoserine + L Cysteine + Glycine + H + alpha D Ribose 5 phosphate → 4 Aminobutanoate + 4 Methyl 5 2 phosphoethyl thiazole + Acetate + CO2 + 3 H2O + Ammonium + Pyruvate in the cytosol. thiazole phosphate synthesis ribose 5 phosphate yeast specifc, no gene assigned.

Genes: PHO3, THI80